Pathway: Steroid degradation - Vibrio coralliilyticus OCN014
KEGG pathway vct00984
Organism: Vibrio coralliilyticus OCN014 (Prokaryotes > Bacteria > other Gammaproteobacteria > Vibrio)
Projected from a reference pathway through KEGG orthologs, so not all of it need apply to this organism.
Only part of this genome's gene assignments is listed here.
Class: Metabolism > Xenobiotics biodegradation and metabolism

Reactions
  3-[(3aS,4S,5R,7aS)-5-Hydroxy-7a-methyl-1-oxooctahydro-1H-inden-4-yl]-3-oxopropanoyl-CoA => Acetyl-CoA + (3aS,4S,5R,7aS)-5-Hydroxy-7a-methyl-1-oxooctahydro-1H-indene-4-carboxyl-CoA. 3-[(3aS,4S,5R,7aS)-5-Hydroxy-7a-methyl-1-oxooctahydro-1H-inden-4-yl]-3-oxopropanoyl-CoA + CoA <=> (3aS,4S,5R,7aS)-5-Hydroxy-7a-methyl-1-oxooctahydro-1H-indene-4-carboxyl-CoA + Acetyl-CoA (R13479, EC 2.3.1.16). Catalysed by acetyl-CoA acyltransferase: JV59_34870, fadA (JV59_39380).
  9-Carboxy-6-methyl-3,7-dioxononanoyl-CoA => Acetyl-CoA + 7-Carboxy-4-methyl-5-oxoheptanoyl-CoA. 9-Carboxy-6-methyl-3,7-dioxononanoyl-CoA + CoA <=> 7-Carboxy-4-methyl-5-oxoheptanoyl-CoA + Acetyl-CoA (R13483, EC 2.3.1.16). Catalysed by acetyl-CoA acyltransferase: JV59_34870, fadA.
  3,24-Dioxocholest-4-en-26-oyl-CoA => Propanoyl-CoA + 3-Oxochol-4-en-24-oyl-CoA. 3,24-Dioxocholest-4-en-26-oyl-CoA + CoA <=> 3-Oxochol-4-en-24-oyl-CoA + Propanoyl-CoA (R13467, EC 2.3.1.16). Catalysed by acetyl-CoA acyltransferase: JV59_34870, fadA.
  3,22-Dioxochol-4-en-24-oyl-CoA => Acetyl-CoA + 3-Oxopregnene-20-carboxyl-CoA. 3,22-Dioxochol-4-en-24-oyl-CoA + CoA <=> 3-Oxopregnene-20-carboxyl-CoA + Acetyl-CoA (R13471, EC 2.3.1.16). Catalysed by acetyl-CoA acyltransferase: JV59_34870, fadA.
